One subsystem of AP024503 (sDiegoMart/coralme), a genome-scale metabolic model of an organism or community that the file does not name: 19 reactions and 21 genes.
The model file names no subsystems; reactions are grouped by the subsystem or pathway that their identifiers have in BiGG, VMH, KEGG or MetaCyc, so a group may be only a fragment of its pathway.

- H2O + Phosphoenolpyruvate + D-Erythrose 4-phosphate → Phosphate + 2-Dehydro-3-deoxy-D-arabino-heptonate 7-phosphate in the cytosol. 3-deoxy-D-arabino-heptulosonate 7-phosphate synthetase (EC 2.5.1.54), encoded by G_PA14_25980 [PproGo58_35100] or G_PA14_41920 [PproGo58_41180] or G_PA14_27330 [PproGo58_41000].
- 2-Dehydro-3-deoxy-D-arabino-heptonate 7-phosphate → Phosphate + 3-Dehydroquinate in the cytosol. 3-dehydroquinate synthase (EC 4.2.3.4), encoded by G_PA14_66600 [PproGo58_04470].
- 3-Dehydroquinate → H2O + 3-Dehydroshikimate in the cytosol. 3-dehydroquinate dehydratase, irreversible (EC 4.2.1.10), encoded by G_PA14_03030 [PproGo58_50890] or G_PA14_64090 [PproGo58_06660].
- H+ + NADPH + 3-Dehydroshikimate ⇌ NADP+ + Shikimate in the cytosol. Shikimate dehydrogenase (EC 1.1.1.25, 1.1.1.282), encoded by G_PA14_00290 [PproGo58_00280] or G_PA14_03020 [PproGo58_50900].
- ATP + Shikimate → ADP + H+ + Shikimate 5-phosphate in the cytosol. Shikimate kinase (EC 2.7.1.71), encoded by G_PA14_66610 [PproGo58_04460].
- Phosphoenolpyruvate + Shikimate 5-phosphate ⇌ Phosphate + 5-O-(1-Carboxyvinyl)-3-phosphoshikimate in the cytosol. 3-phosphoshikimate 1-carboxyvinyltransferase (EC 2.5.1.19), encoded by G_PA14_23310 [PproGo58_41650].
- 5-O-(1-Carboxyvinyl)-3-phosphoshikimate → Phosphate + Chorismate in the cytosol. Chorismate synthase (EC 4.2.3.5), encoded by G_PA14_42760 [PproGo58_42080].
- L-Glutamine + Chorismate → L-Glutamate + H+ + Pyruvate + Anthranilate in the cytosol. Anthranilate synthase (EC 4.1.3.27), encoded by G_PA14_07940 [PproGo58_53150] and G_PA14_08340 [PproGo58_53140].
- 5-Phospho-alpha-D-ribose 1-diphosphate + Anthranilate → Diphosphate + N-(5-Phospho-D-ribosyl)anthranilate in the cytosol. Anthranilate phosphoribosyltransferase (EC 2.4.2.18), encoded by G_PA14_08350 [PproGo58_53130].
- N-(5-Phospho-D-ribosyl)anthranilate → 1-(2-Carboxyphenylamino)-1-deoxy-D-ribulose 5-phosphate in the cytosol. Phosphoribosylanthranilate isomerase (irreversible) (EC 5.3.1.24), encoded by G_PA14_23850 [PproGo58_19830].
- H+ + 1-(2-Carboxyphenylamino)-1-deoxy-D-ribulose 5-phosphate → H2O + CO2 + C'-(3-Indolyl)-glycerol 3-phosphate in the cytosol. Indole-3-glycerol-phosphate synthase (EC 4.1.1.48), encoded by G_PA14_08360 [PproGo58_53120].
- L-Serine + C'-(3-Indolyl)-glycerol 3-phosphate → H2O + Glyceraldehyde 3-phosphate + L-Tryptophan in the cytosol. Tryptophan synthase (indoleglycerol phosphate) (EC 4.2.1.20), encoded by G_PA14_00440 [PproGo58_00370] and G_PA14_00450 [PproGo58_00380].
- C'-(3-Indolyl)-glycerol 3-phosphate → Glyceraldehyde 3-phosphate + Indole in the cytosol. Tryptophan synthase (indoleglycerol phosphate) (EC 4.1.2.8, 4.2.1.20), encoded by G_PA14_00440 [PproGo58_00370] and G_PA14_00450 [PproGo58_00380].
- L-Serine + Indole → H2O + L-Tryptophan in the cytosol. Tryptophan synthase (indole) (EC 4.2.1.122, 4.2.1.20), encoded by G_PA14_00440 [PproGo58_00370] and G_PA14_00450 [PproGo58_00380].
- 2-Oxoglutarate + L-Phenylalanine ⇌ L-Glutamate + Phenylpyruvate in the cytosol. Phenylalanine transaminase (EC 2.6.1.1, 2.6.1.5, 2.6.1.57, 2.6.1.9), encoded by G_PA14_23500 [PproGo58_19640] or G_PA14_53010 [PproGo58_15790].
- 2-Oxoglutarate + L-Tyrosine ⇌ L-Glutamate + 3-(4-Hydroxyphenyl)pyruvate in the cytosol. Tyrosine transaminase (EC 2.6.1.1, 2.6.1.5, 2.6.1.57, 2.6.1.9), encoded by G_PA14_23500 [PproGo58_19640].
- Chorismate → Prephenate in the cytosol. Chorismate mutase (EC 5.4.99.5, 4.2.1.51), encoded by G_PA14_23280 [PproGo58_41670].
- NAD+ + Prephenate → NADH + CO2 + 3-(4-Hydroxyphenyl)pyruvate in the cytosol. Prephenate dehydrogenase (EC 1.3.1.12, 2.5.1.19), encoded by G_PA14_23310 [PproGo58_41650].
- H+ + Prephenate → H2O + CO2 + Phenylpyruvate in the cytosol. Prephenate dehydratase (EC 4.2.1.51, 4.2.1.91, 5.4.99.5), encoded by G_PA14_23280 [PproGo58_41670].

Subsystem: Tyrosine, Tryptophan, and Phenylalanine Metabolism